AGORA 1.03 Lactobacillus gastricus PS3: Pentose phosphate pathway
Organism: Lactobacillus gastricus PS3
21 reactions and 18 genes.

1. Deoxyribokinase, EC 2.7.1.15
   ATP + 2-deoxy-D-ribose => 2-deoxy-D-ribose 5-phosphate(2-) + ADP + H+  (cytosol)
   Genes: g.24613.CDS.631

2. 2-Deoxy-D-ribose-5-phosphate acetaldehyde-lyase
   2-deoxy-D-ribose 5-phosphate(2-) <=> acetaldehyde + Glyceraldehyde 3-phosphate  (cytosol)
   Genes: g.24613.CDS.998

3. Transaldolase, EC 2.2.1.2
   Glyceraldehyde 3-phosphate + Sedoheptulose 7-phosphate <=> D-Erythrose 4-phosphate + D-Fructose 6-phosphate  (cytosol)

4. 2-Deoxy-D-Ribose 1-Phosphate 1, 5-Phosphomutase Ec:5.4.2.7
   2-Deoxy-D-ribose 1-phosphate <=> 2-deoxy-D-ribose 5-phosphate(2-)  (cytosol)
   Genes: g.24613.CDS.946

5. beta-D-Glucose-6-phosphateNADP+ 1-oxoreductase, EC 1.1.1.363, 1.1.1.49
   beta-D-glucose 6-phosphate + NADP+ <=> 6-phospho-D-glucono-1,5-lactone + H+ + NADPH  (cytosol)
   Genes: 1144300.3.peg.325

6. Glucose 6-Phosphate Dehydrogenase, EC 1.1.1.363, 1.1.1.49
   D-Glucose 6-phosphate + NADP+ <=> 6-phospho-D-glucono-1,5-lactone + H+ + NADPH  (cytosol)
   Genes: 1144300.3.peg.325

7. 6-Phosphogluconolactonase, EC 3.1.1.31
   6-phospho-D-glucono-1,5-lactone + H2O => 6-Phospho-D-gluconate + H+  (cytosol)
   Genes: 1144300.3.peg.1850

8. 6-phosphogluconate dehydratase, EC 4.2.1.12
   6-Phospho-D-gluconate => 2-Dehydro-3-deoxy-D-gluconate 6-phosphate + H2O  (cytosol)

9. 2-dehydro-3-deoxy-phosphogluconate aldolase, EC 4.1.2.14, 4.1.2.55
   2-Dehydro-3-deoxy-D-gluconate 6-phosphate => Glyceraldehyde 3-phosphate + pyruvate  (cytosol)

10. Phosphogluconate Dehydrogenase, EC 1.1.1.351, 1.1.1.44
   6-Phospho-D-gluconate + NADP+ => CO2 + NADPH + D-ribulose 5-phosphate(2-)  (cytosol)
   Genes: 1144300.3.peg.327

11. Ribulose 5-Phosphate 3-Epimerase, EC 5.1.3.1
   D-ribulose 5-phosphate(2-) <=> D-xylulose 5-phosphate(2-)  (cytosol)
   Genes: g.24613.CDS.1060 or g.24613.CDS.1411

12. D-Xylulose 5-phosphate D-glyceraldehyde-3-phosphate-lyase
   phosphate + D-xylulose 5-phosphate(2-) => Acetyl phosphate + Glyceraldehyde 3-phosphate + H2O  (cytosol)
   Genes: g.24613.CDS.290

13. Ribose-5-Phosphate Isomerase, EC 5.3.1.6
   alpha-D-Ribose 5-phosphate <=> D-ribulose 5-phosphate(2-)  (cytosol)
   Genes: 1144300.3.peg.1381 or 1144300.3.peg.307

14. phosphogluconate dehydrogenase, NAD-dependent
   6-Phospho-D-gluconate + NAD+ => CO2 + NADH + D-ribulose 5-phosphate(2-)  (cytosol)
   Genes: g.24613.CDS.126

15. Glucose dehydrogenase (ubiquinone-8 as acceptor)
   D-glucose [extracellular space] + H2O [extracellular space] + Ubiquinone-8 [cytosol] => D-gluconate [extracellular space] + H+ [extracellular space] + Ubiquinol-8 [cytosol]

16. gluconokinase, EC 2.7.1.12
   ATP + D-gluconate => 6-Phospho-D-gluconate + ADP + H+  (cytosol)
   Genes: g.24613.CDS.98 or g.24613.CDS.98

17. ATPSedoheptulose 7-phosphate 1-phosphotransferase, EC 2.7.1, 2.7.1.11
   ATP + Sedoheptulose 7-phosphate => ADP + H+ + Sedoheptulose 1,7-bisphosphate  (cytosol)
   Genes: g.24613.CDS.1064

18. Phosphopentomutase, EC 5.4.2, 5.4.2.2, 5.4.2.7
   alpha-D-Ribose 1-phosphate <=> alpha-D-Ribose 5-phosphate  (cytosol)
   Genes: g.24613.CDS.946 or g.24613.CDS.501

19. Phosphoribosylpyrophosphate Synthetase, EC 2.7.6.1
   ATP + alpha-D-Ribose 5-phosphate <=> AMP + H+ + 5-Phospho-alpha-D-ribose 1-diphosphate  (cytosol)
   Genes: g.24613.CDS.574 or g.24613.CDS.1634

20. Ribokinase, EC 2.7.1.15
   ATP + D-ribose => ADP + H+ + alpha-D-Ribose 5-phosphate  (cytosol)
   Genes: g.24613.CDS.631

21. D-Ribulokinase
   ATP + D-ribulose => ADP + H+ + D-ribulose 5-phosphate(2-)  (cytosol)
   Genes: g.24613.CDS.627